One subsystem of B_fragilis_NCTC9343 (cumbof/muODE), a genome-scale metabolic model of an organism or community that the file does not name: 5 reactions and 4 genes.

1. Malonyl-CoA:[acyl-carrier-protein] S-malonyltransferase, EC 2.3.1.85, 2.3.1.86
   Malonyl-CoA + ACP => CoA + Malonyl-acyl-carrierprotein-  (cytosol)
   Genes: NC_003228_3_2274 or NC_003228_3_305 or NC_003228_3_4193 or NC_003228_3_453

2. myristate-[acyl-carrier-protein] ligase, EC 6.2.1.20
   ATP + ACP + Myristic acid => H+ + AMP + PPi + Myristoyl-ACP  (cytosol)
   Genes: NC_003228_3_305

3. laurate-[acyl-carrier-protein] ligase, EC 6.2.1.20
   ATP + ACP + ddca => H+ + AMP + PPi + Dodecanoyl-ACP  (cytosol)
   Genes: NC_003228_3_305

4. acyl-[acyl-carrier-protein] synthetase  (n-C10:0), EC 6.2.1.20
   ATP + ACP + Decanoate => H+ + AMP + PPi + Decanoyl-ACP  (cytosol)
   Genes: NC_003228_3_305

5. acyl-[acyl-carrier-protein] synthetase  (n-C8:0), EC 6.2.1.20
   ATP + ACP + octanoate => H+ + AMP + PPi + Octanoyl-ACP  (cytosol)
   Genes: NC_003228_3_305

Genes: NC_003228_3_2274, NC_003228_3_305, NC_003228_3_4193, NC_003228_3_453

Subsystem: mycobactin biosynthesis